Selenocompound metabolism - Methanobacterium sp. MB1
KEGG pathway meth00450
Organism: Methanobacterium sp. MB1 (Prokaryotes > Archaea > Methanobacteriota > Methanobacterium)
Projected from a reference pathway through KEGG orthologs, so not all of it need apply to this organism.
Class: Metabolism > Metabolism of other amino acids

Reactions:
L-Selenocysteine => L-Alanine + Hydrogen selenide. L-Selenocysteine + Reduced acceptor <=> Hydrogen selenide + L-Alanine + Acceptor (R03599, EC 4.4.1.16). Catalysed by cysteine desulfurase / selenocysteine lyase: csd (MBMB1_1951).
L-Seryl-tRNA(Sec) + Selenophosphoric acid => L-Selenocysteinyl-tRNA(Sec). L-Seryl-tRNA(Sec) + Selenophosphoric acid <=> L-Selenocysteinyl-tRNA(Sec) + Orthophosphate (R08219, EC 2.9.1.1). Catalysed by L-seryl-tRNA(Ser) seleniumtransferase: MBMB1_0760.
L-Selenocystathionine => Selenohomocysteine. L-Selenocystathionine + H2O <=> Selenohomocysteine + Ammonia + Pyruvate (R04941, EC 4.4.1.13). Catalysed by cysteine-S-conjugate beta-lyase: MBMB1_1156.
Selenohomocysteine => L-Selenomethionine. Selenohomocysteine + 5-Methyltetrahydropteroyltri-L-glutamate <=> L-Selenomethionine + Tetrahydropteroyltri-L-glutamate (R09365, EC 2.1.1.14). Catalysed by 5-methyltetrahydropteroyltriglutamate--homocysteine methyltransferase: metE (MBMB1_0535).
L-Selenomethionine => Selenomethionyl-tRNA(Met). ATP + L-Selenomethionine + tRNA(Met) <=> AMP + Diphosphate + Selenomethionyl-tRNA(Met) (R04773, EC 6.1.1.10). Catalysed by methionyl-tRNA synthetase: metG (MBMB1_1076).
Selenite => Hydrogen selenide. Hydrogen selenide + 3 NADP+ + 3 H2O <=> Selenite + 3 NADPH + 5 H+ (R03596, EC 1.8.1.9). Catalysed by thioredoxin reductase (NADPH): trxB (MBMB1_0187).
Methylselenic acid => Methaneselenol. 2 NADPH + 2 H+ + Methylselenic acid <=> 2 NADP+ + 2 H2O + Methaneselenol (R09372, EC 1.8.1.9). Catalysed by thioredoxin reductase (NADPH): trxB.
